KBase model GCF_001955715.1: Ubiquinone and other terpenoid-quinone biosynthesis
Organism: Rhodoferax saidenbachensis
15 reactions and 15 genes.
The model file names no subsystems; reactions are grouped by the subsystem or pathway that their identifiers have in BiGG, VMH, KEGG or MetaCyc, so a group may be only a fragment of its pathway.

1. L-Tyrosine:2-oxoglutarate aminotransferase (rxn00527_c0), EC 2.6.1.1, 2.6.1.5, 2.6.1.57
   2-Oxoglutarate + L-Tyrosine <-> L-Glutamate + p-hydroxyphenylpyruvate  (cytosol)
   Genes: (RS694_RS19820 and RS694_RS08655 and RS694_RS10050 and RS694_RS02665 and RS694_RS04920 and RS694_RS02000 and RS694_RS11870) or RS694_RS11870 or RS694_RS16205

2. 4-Hydroxyphenylpyruvate:oxygen oxidoreductase (hydroxylating,decarboxylating) (rxn01827_c0), EC 1.13.11.27
   O2 + p-hydroxyphenylpyruvate <-> CO2 + Homogentisate  (cytosol)
   Genes: RS694_RS08830 and RS694_RS05685 and RS694_RS05680

3. rxn03397_c0, EC 2.1.1.201
   S-Adenosyl-L-methionine + 2-Octaprenyl-6-methoxy-1,4-benzoquinone -> S-Adenosyl-homocysteine + H+ + 2-Octaprenyl-3-methyl-6-methoxy-1,4-benzoquinone  (cytosol)

4. 3-demethylubiquinone-9 3-o-methyltransferase (rxn11946_c0), EC 2.1.1.64
   S-Adenosyl-L-methionine + 2-Octaprenyl-3-methyl-5-hydroxy-6-methoxy-1,4-benzoquinone <-> S-Adenosyl-homocysteine + H+ + Ubiquinone-8  (cytosol)
   Genes: RS694_RS06710

5. S-adenosyl-L-methionine:3-(all-trans-octaprenyl)benzene-1,2-diol 2-O-methyltransferase (rxn03395_c0), EC 2.1.1.222
   S-Adenosyl-L-methionine + 2-Octaprenyl-6-hydroxyphenol <-> S-Adenosyl-homocysteine + H+ + 2-Octaprenyl-6-methoxyphenol  (cytosol)
   Genes: RS694_RS06710

6. 2-Octaprenyl-3-methyl-6-methoxy-1,4-benzoquinone ,NADPH2:oxygen oxidoreductase (rxn04139_c0), EC 1.14.13.-
   NADPH + O2 + H+ + 2-Octaprenyl-3-methyl-6-methoxy-1,4-benzoquinone -> H2O + NADP + 2-Octaprenyl-3-methyl-5-hydroxy-6-methoxy-1,4-benzoquinone  (cytosol)
   Genes: RS694_RS16945

7. chorismate pyruvate-lyase (4-hydroxybenzoate-forming) (rxn00966_c0), EC 4.1.3.40
   Chorismate -> Pyruvate + 4-Hydroxybenzoate  (cytosol)

8. solanesyl-diphosphate:4-hydroxybenzoate nonaprenyltransferase (rxn05034_c0), EC 2.5.1.39
   4-Hydroxybenzoate + Solanesyl diphosphate <-> PPi + H+ + Nonaprenyl-4-hydroxybenzoate  (cytosol)
   Genes: RS694_RS02160

9. all-trans-octaprenyl-diphosphate:4-hydroxybenzoate 3-octaprenyltransferase (rxn03893_c0), EC 2.5.1.-, 2.5.1.39
   4-Hydroxybenzoate + Farnesylfarnesylgeraniol -> PPi + H+ + 3-Octaprenyl-4-hydroxybenzoate  (cytosol)
   Genes: RS694_RS02160

10. 3-octaprenyl-4-hydroxybenzoate carboxy-lyase (rxn03393_c0), EC 4.1.1.-
   H+ + 3-Octaprenyl-4-hydroxybenzoate -> CO2 + 2-Octaprenylphenol  (cytosol)

11. rxn03394 (rxn03394_c0), EC 1.14.13.-
   NADPH + O2 + H+ + 2-Octaprenylphenol -> H2O + NADP + 2-Octaprenyl-6-hydroxyphenol  (cytosol)
   Genes: RS694_RS15855

12. (1R,6R)-6-hydroxy-2-succinylcyclohexa-2,4-diene-1-carboxylate hydrolyase (2-succinylbenzoate-forming) (rxn02832_c0), EC 4.2.1.113
   SHCHC -> H2O + Succinylbenzoate  (cytosol)

13. O-Succinylbenzoate:CoA ligase (AMP-forming) (rxn02831_c0), EC 6.2.1.26
   ATP + CoA + Succinylbenzoate -> PPi + AMP + H+ + Succinylbenzoyl-CoA  (cytosol)

14. O-Succinylbenzoyl-CoA 1,4-dihydroxy-2-naphthoate-lyase (rxn02898_c0), EC 4.1.3.36
   Succinylbenzoyl-CoA -> CoA + 1-4-Dihydroxy-2-naphthoate  (cytosol)

15. Chorismate hydroxymutase (rxn01258_c0), EC 5.4.4.2, 5.4.99.6
   Chorismate -> Isochorismate  (cytosol)